One subsystem of 382_genome (pavan-kumar-s/community_modelling), a genome-scale metabolic model of an organism or community that the file does not name: 3 reactions and 1 gene.

1. 1-Carboxyvinyl carboxyphosphonate phosphorylmutase (decarboxylating), EC 2.7.8.23
   H+ + Carboxyphosphonoenolpyruvate <-> CO2 + (Hydroxyphosphinyl)pyruvate  (cytosol)
   Genes: NODE_1_3653554_3654423

2. carboxyphosphonopyruvate carboxy-lyase, EC 2.7.8.23
   Carboxyphosphonopyruvate <-> 2 H+ + CO2 + (Hydroxyphosphinyl)pyruvate  (cytosol)
   Genes: NODE_1_3653554_3654423

3. 1-carboxyvinyl carboxyphosphonate phosphorylmutase, EC 2.7.8.23
   3 H+ + Carboxyphosphonoenolpyruvate <-> Carboxyphosphonopyruvate  (cytosol)
   Genes: NODE_1_3653554_3654423

Subsystem: phosalacine biosynthesis